Chloroalkane and chloroalkene degradation - Mycoplasmopsis synoviae ATCC 25204
KEGG pathway mso00625
Organism: Mycoplasmopsis synoviae ATCC 25204 (Prokaryotes > Bacteria > Mycoplasmatota > Mycoplasmopsis)
Derived from the reference map by orthology, which does not show that the pathway is active here.
Only part of this genome's gene assignments is listed here.
Class: Metabolism > Xenobiotics biodegradation and metabolism

Reactions:
Chloroacetaldehyde => Chloroacetic acid. Chloroacetaldehyde + NAD+ + H2O <=> Chloroacetic acid + NADH + H+ (R05286, EC 1.2.1.3). Catalysed by aldehyde dehydrogenase (NAD+): VY93_00425.
trans-3-Chloroallyl aldehyde => trans-3-Chloroacrylic acid. trans-3-Chloroallyl aldehyde + H2O <=> trans-3-Chloroacrylic acid + 2 H+ (R05237, EC 1.2.1.3). Catalysed by aldehyde dehydrogenase (NAD+): VY93_00425.
cis-3-Chloroallyl aldehyde => cis-3-Chloroacrylic acid. cis-3-Chloroallyl aldehyde + H2O <=> cis-3-Chloroacrylic acid + 2 H+ (R05238, EC 1.2.1.3). Catalysed by aldehyde dehydrogenase (NAD+): VY93_00425.
